Enterococcus faecalis ATCC 29212 (maitevs/proyecto_redes), a genome-scale metabolic model of Enterococcus faecalis ATCC 29212: subsystems with one or two reactions
The model file names no subsystems; reactions are grouped by the subsystem or pathway that their identifiers have in BiGG, VMH, KEGG or MetaCyc, so a group may be only a fragment of its pathway.

Murein Recycling
1. N-Acetylglucosamine Kinase, EC 2.7.1.59
   N-acetyl-D-glucosamine + ATP-energy => N-acetyl-D-glucosamine 6-phosphate(2-) + ADP + H+  (cytosol)

Aminosugars metabolism
1. Phosphoacetylglucosamine Mutase, EC 5.4.2.3
   N-acetyl-D-glucosamine 6-phosphate(2-) <=> N-Acetyl-D-glucosamine 1-phosphate  (cytosol)
   Genes: WP_002373817.1 or BQ6123_RS10550
2. UDP-N-Acetylglucosamine 4-Epimerase, EC 5.1.3.2, 5.1.3.7
   UDP-N-acetyl-alpha-D-glucosamine(2-) <=> UDP-N-acetyl-D-galactosamine(2-)  (cytosol)
   Genes: BQ6123_RS00150 or BQ6123_RS07835 or WP_010713920.1 or BQ6123_RS06845 or BQ6123_RS04715

Urea cycle/amino group metabolism
1. Glycine Amidinotransferase, Cytosolic, EC 2.1.4.1
   L-arginine + Glycine <=> Guanidinoacetic acid + L-Ornithine  (cytosol)
   Genes: BQ6123_RS11400

Anaplerotic Reactions
1. Malic Enzyme (NADP), EC 1.1.1.40
   (S)-Malate + NADP+ => CO2 + NADPH + Pyruvate  (cytosol)
   Genes: BQ6123_RS00790
2. Inorganic Diphosphatase, EC 3.6.1.1
   H2O + Diphosphate => H+ + 2 phosphate  (cytosol)
   Genes: WP_002360265.1 or BQ6123_RS02485

Nucleotides
1. Nucleoside-Diphosphate Kinase (ATP:DIDP), EC 2.7.4.6
   ATP-energy + DIDP <=> ADP + DITP(4-)  (cytosol)
   Genes: WP_010713791.1

Redox Metabolism
1. Peroxidase (Multiple Substrates), EC 1.11.1.21, 1.11.1.6, 1.11.1.7
   Hydrogen peroxide + Methanol => Formaldehyde + 2 H2O  (cytosol)
   Genes: WP_002363969.1 or BQ6123_RS02390
2. Cytochrome oxidase bd (menaquinol-8: 2 protons)
   2 H+ [cytosol] + Menaquinol 8 [cytosol] + 0.5 O2 [cytosol] => 2 H+ [extracellular] + H2O [cytosol] + Menaquinone 8 [cytosol]
   Genes: 1201292.3.2726_19.peg or 1201292.3.2727.peg

Taurine and hypotaurine metabolism
1. Hypotaurine:NAD+ Oxidoreductase
   H2O + Hypotaurine + NAD+ <=> H+ + NADH + Taurine  (cytosol)
   Genes: WP_002354732.1
2. L-arginine:taurine amidinotransferase
   L-arginine + Taurine <=> L-Ornithine + Taurocyamine  (cytosol)
   Genes: BQ6123_RS11400

CoA Catabolism
1. ATP:Pantothenate 4-Phosphotransferase, EC 2.7.1.33
   ATP-energy + N-[(R)-pantothenoyl]-L-cysteinate <=> N-((R)-4-Phosphopantothenoyl)-L-cysteine + ADP + H+  (cytosol)
   Genes: BQ6123_RS10625

Bile acid synthesis
1. Alcohol Dehydrogenase Bile Acid Biosynthesis
   NAD+ + 5beta-cholestane-3alpha,7alpha,26-triol <=> H+ + NADH + 3alpha,7alpha-dihydroxy-5beta-cholestan-26-al  (cytosol)
   Genes: BQ6123_RS05570 or WP_002361859.1 or WP_002401114.1 or WP_010707222.1 or BQ6123_RS03520 or BQ6123_RS02595

Pyrimidine metabolism
1. Urik3, EC 2.7.1.48
   ITP(3-) + Uridine => H+ + IDP(3-) + UMP  (cytosol)
   Genes: BQ6123_RS05930 or WP_002355702.1

Porphyrin and chlorophyll metabolism
1. Cob(I)yrinic acid a,c-diamide adenosyltransferase, EC 2.5.1.17
   ATP-energy + Cob(I)yrinate a,c diamide + H+ => Adenosyl cobyrinate diamide + Triphosphate(5-)  (cytosol)
   Genes: 1201292.3.204_30.peg
2. Ferroxidase, EC 1.16.3.1
   4 Fe2+ + 4 H+ + O2 => 4 Fe3+ + 2 H2O  (cytosol)
   Genes: BQ6123_RS13200

Purine synthesis
1. Phosphoribosylglycinamide synthetase
   ATP-energy + Glycine + 5-Phospho-beta-D-ribosylamine => ADP + N1-(5-Phospho-D-ribosyl)glycinamide + H+ + phosphate  (cytosol)
   Genes: 1201292.3.759.peg or 1201292.3.760.peg or 1201292.3.761.peg
2. Phosphoribosylglycinamide formyltransferase, irreversible
   10-Formyltetrahydrofolate + N1-(5-Phospho-D-ribosyl)glycinamide => N2-Formyl-N1-(5-phospho-D-ribosyl)glycinamide + H+ + 5,6,7,8-Tetrahydrofolate  (cytosol)
   Genes: 1201292.3.763_3.peg

Central Metabolism
1. Pyruvate,phosphate dikinase., EC 2.7.9.1
   ATP-energy + phosphate + Pyruvate => AMP + H+ + Phosphoenolpyruvate + Diphosphate  (cytosol)
   Genes: BQ6123_RS04925 or WP_010775684.1
2. Inositol 2 dehydrogenase, EC 1.1.1.18
   Myo-inositol + NAD+ => 2-Inosose + H+ + NADH  (cytosol)
   Genes: BQ6123_RS09785 or (WP_002364407.1 or WP_075578693.1)

PEP-dependent transporter
1. D sorbitol transport via PEPPyr PTS
   Phosphoenolpyruvate [cytosol] + D-glucitol [extracellular] => Pyruvate [cytosol] + D-Sorbitol 6-phosphate [cytosol]
   Genes: BQ6123_RS11395 and BQ6123_RS06500 and unknown gene and BQ6123_RS11385 and BQ6123_RS11390

Energy Production and Conversion
1. Pyruvatethiamin diphosphate acetaldehydetransferase
   H+ + Pyruvate + Thiamine diphosphate => CO2 + Hydroxy ethyl Thiamin diphosphate  (cytosol)
   Genes: BQ6123_RS00820 or (BQ6123_RS01545 and BQ6123_RS01550) or WP_002357923.1
2. Salicin 6 phosphate glucohydrolase
   H2O + Salicin 6-phosphate => 2-hydroxymethyl phenol + Beta-D-glucose-6-Phosphate  (cytosol)
   Genes: (BQ6123_RS07715 or BQ6123_RS07610 or BQ6123_RS12795 or BQ6123_RS13250 or WP_010713615.1 or BQ6123_RS00970 or WP_002382651.1 or BQ6123_RS08735 or BQ6123_RS02430 or WP_002355206.1 or BQ6123_RS01835 or BQ6123_RS07710 or WP_075578775.1 or WP_010713431.1) or (BQ6123_RS12795 or BQ6123_RS07610 or BQ6123_RS07715 or BQ6123_RS01835 or BQ6123_RS07710 or WP_075578775.1 or WP_010713431.1 or WP_002382651.1 or BQ6123_RS08735 or BQ6123_RS02430 or WP_002355206.1 or WP_010713615.1 or BQ6123_RS00970 or BQ6123_RS13250)

Teichoic acid biosynthesis
1. Glycerol-3-phosphate cytidylyltransferase, EC 2.7.7.39
   CTP + Glycerol 3-phosphate + H+ => CDP-glycerol + Diphosphate  (cytosol)
   Genes: BQ6123_RS00640 or WP_002360556.1
2. Trans-hexaprenyltranstransferase, EC 2.5.1.-
   All-trans-Hexaprenyl diphosphate + Isopentenyl diphosphate => All-trans-Heptaprenyl diphosphate + Diphosphate  (cytosol)
   Genes: (BQ6123_RS04480 or BQ6123_RS13790) and BQ6123_RS13795

One carbon pool by folate
1. Glycine cleavage complex, EC 2.1.2.10
   S-Aminomethyldihydrolipoylprotein + 5,6,7,8-Tetrahydrofolate => Dihydrolipolprotein + 5,10-Methylenetetrahydrofolate + Ammonium  (cytosol)
   Genes: (unknown gene and BQ6123_RS09030) or (BQ6123_RS03310 or WP_002366811.1)

Amino Acid Metabolism
1. Ornithine transacetylase, EC 2.3.1.35
   N(2)-acetyl-L-ornithine + L-glutamate <=> N-acetyl-L-glutamate(2-) + L-Ornithine  (cytosol)
   Genes: 1201292.3.1462_17.peg or 1201292.3.3335_17.peg

Gluconeogenesis
1. Pyruvate dehydrogenase (dihydrolipoamide) reversible, EC 2.3.1.12, 2.3.1.168
   S-Acetyldihydrolipoamide + CoA <=> Acetyl-CoA + Dihydrolipoamide  (cytosol)
   Genes: BQ6123_RS01555

Oxidoreduction of electron transfer metabolites
1. NADH dehydrogenase (ubiquinone-8 & 3.5 protons), EC 1.6.5.3
   4.5 H+ [cytosol] + NADH [cytosol] + Ubiquinone-8 [cytosol] => 3.5 H+ [extracellular] + NAD+ [cytosol] + Ubiquinol-8 [cytosol]
   Genes: WP_002357559.1

Respiration
1. ATP synthase (four protons for one ATP)
   ADP [cytosol] + 4 H+ [extracellular] + phosphate [cytosol] => ATP-energy [cytosol] + 3 H+ [cytosol] + H2O [cytosol]
   Genes: BQ6123_RS08665 and unknown genes and BQ6123_RS08680 and unknown gene and (WP_002356559.1 or BQ6123_RS08685) and unknown gene and BQ6123_RS08675 and BQ6123_RS08670
2. Fe2 NAD oxidoreductase
   2 Fe2+ + H+ + NAD+ <=> 2 Fe3+ + NADH  (cytosol)
   Genes: BQ6123_RS13200

Folate biosynthesis
1. Dihydroneopterin aldolase
   Dihydroneopterin => 2-Amino-4-hydroxy-6-hydroxymethyl-7,8-dihydropteridine + Glycolaldehyde  (cytosol)
   Genes: 1201292.3.1018_7.peg
2. Dihydropteroate synthase
   2-Amino-4-hydroxy-6-hydroxymethyl-7,8-dihydropteridine + 4-Aminobenzoate => Dihydropteroate + H2O  (cytosol)
   Genes: (WP_010713671.1 or BQ6123_RS13770) or WP_025192040.1

Riboflavin metabolism
1. Diaminohydroxyphosphoribosylaminopyrimidine deaminase
   2,5-Diamino-6-hydroxy-4-(5-phosphoribosylamino)-pyrimidine + H+ + H2O => 5-Amino-6-(5-phosphoribosylamino)uracil + Ammonium  (cytosol)
   Genes: WP_002388316.1

Heme synthesis
1. Ferrochelatase, Cytosol
   Fe2+ + Protoporphyrin => 2 H+ + Protoheme  (cytosol)
   Genes: BQ6123_RS04135

Cholesterol metabolism
1. Farnesyltranstransferase, EC 2.5.1.29
   Farnesyl diphosphate + Isopentenyl diphosphate => 2-trans,6-trans,10-trans-geranylgeranyl diphosphate(3-) + Diphosphate  (cytosol)
   Genes: (BQ6123_RS04480 or BQ6123_RS13790) or BQ6123_RS13795
2. Hydroxymethylglutaryl CoA synthase, EC 2.3.3.10
   CoA + H+ + Hydroxymethylglutaryl-CoA <=> Acetoacetyl-CoA + Acetyl-CoA + H2O  (cytosol)
   Genes: WP_010775805.1 or BQ6123_RS01595

N-Glycan biosynthesis
1. Farnesyltranstransferase (Trans, Trans, Cis-Geranylgeranyl Diphosphate-Generating), EC 2.5.1.-
   Farnesyl diphosphate + Isopentenyl diphosphate => Diphosphate + Trans,trans,cis-geranylgeranyl diphosphate  (cytosol)
   Genes: BQ6123_RS09065

Peptidoglycan biosynthesis
1. Glutamine synthetase (uaagmda), EC 6.3.1.2
   ATP-energy + Ammonium + Undecaprenyl-diphospho-N-acetylmuramoyl-(N-acetylglucosamine)-L-ala-D-glu-meso-2,6-diaminopimeloyl-D-ala-D-ala => ADP + H+ + phosphate + Undecaprenyl-diphospho-N-acetylmuramoyl-(N-acetylglucosamine)-L-alanyl-D-glutaminyl-meso-2,6-diaminopimeloyl-D-alanyl-D-alanine  (cytosol)
   Genes: BQ6123_RS04690

Alternate Carbon and Nitrogen source, Dipeptide Metabolism
1. Hydrolysis of Glycylphenylalanine, EC 3.4.11.2, 3.4.13
   Glycylphenylalanine + H2O <=> Glycine + L-phenylalanine  (cytosol)
   Genes: BQ6123_RS10005 or BQ6123_RS05190

Lipopolysaccharide Biosynthesis / Recycling
1. 3-deoxy-manno-octulosonate cytidylyltransferase, EC 2.7.7.38
   CTP + 3-Deoxy-D-manno-2-octulosonate => CMP-3-deoxy-D-manno-octulosonate + Diphosphate  (cytosol)
   Genes: BQ6123_RS09070 or WP_010713185.1

Nucleotides and nucleic acids
1. NAD kinase (dTTP), EC 2.7.1.23
   DTTP + NAD+ => DTDP + H+ + NADP+  (cytosol)
   Genes: BQ6123_RS08385

CoA Biosynthesis
1. Phosphopantothenate-Cysteine Ligase, EC 6.3.2, 6.3.2.5
   D-4-Phosphopantothenate + ATP-energy + L-cysteine => N-((R)-4-Phosphopantothenoyl)-L-cysteine + AMP + H+ + Diphosphate  (cytosol)
   Genes: BQ6123_RS08455

ROS Detoxification
1. Superoxide Dismutase, EC 1.15.1.1
   2 H+ + 2 Superoxide => Hydrogen peroxide + O2  (cytosol)
   Genes: BQ6123_RS07030 or WP_002361201.1
2. Hydrogen-Peroxide:Hydrogen-Peroxide Oxidoreductase Ec:1.11.1.6
   2 Hydrogen peroxide => 2 H2O + O2  (cytosol)
   Genes: (WP_002363969.1 or BQ6123_RS02390) or (WP_002363969.1 or BQ6123_RS02390)

Cofactor and Prosthetic Group Metabolism
1. Hydrogen peroxide reductase (thioredoxin), EC 1.11.1.15, 1.11.1.16
   Hydrogen peroxide + Reduced thioredoxin => 2 H2O + Oxidized thioredoxin  (cytosol)
   Genes: WP_002375225.1 or BQ6123_RS01805

Thiamine metabolism
1. Thiamin Pyrophosphokinase (Ec 2.7.6.2)
   ATP-energy + Thiamin => AMP + H+ + Thiamine diphosphate  (cytosol)
   Genes: BQ6123_RS11840
2. Thiaminase, EC 3.5.99.2
   H2O + Thiamin => 4-Amino-5-hydroxymethyl-2-methylpyrimidine + 4-Methyl-5-(2-hydroxyethyl)-thiazole + H+  (cytosol)
   Genes: BQ6123_RS07910 or (BQ6123_RS07015 or WP_002355326.1 or BQ6123_RS07095 or WP_002355352.1)

Nicotinate and nicotinamide metabolism
1. NAPRTase, EC 2.4.2.11
   H+ + Nicotinate + 5-Phospho-alpha-D-ribose 1-diphosphate => Nicotinate-D-ribonucleotide + Diphosphate  (cytosol)
   Genes: BQ6123_RS08595 or WP_010823898.1

Inositol Metabolism
1. D-2,3-Diketo 4-deoxy-epi-inositol dehydratase, EC 3.7.1
   D-2,3-Diketo 4-deoxy-epi-inositol + H2O => 2-deoxy-5-keto-D-gluconic acid + H+  (cytosol)
   Genes: BQ6123_RS09765
2. Methylmalonate-semialdehyde dehydrogenase (malonic semialdehyde), EC 1.2.1, 1.2.1.18, 1.2.1.27
   CoA + 3-oxopropanoate + NAD+ => Acetyl-CoA + CO2 + NADH  (cytosol)
   Genes: BQ6123_RS09775

Valine, leucine and isoleucine degradation
1. 3-hydroxyacyl-CoA dehydratase (3-hydroxyisobutyryl-CoA), EC 4.2.1.17
   2-Methylprop-2-enoyl-CoA + H2O => (S)-3-Hydroxyisobutyryl-CoA  (cytosol)
   Genes: WP_002357164.1

Fatty acid activation
1. Fatty-Acid- Coenzyme A Ligase (Hexadecenoate)
   ATP-energy + CoA + Hexadecenoate (n-C16:1) <=> AMP + Palmitoleyl-CoA(4-) + Diphosphate  (cytosol)
   Genes: BQ6123_RS07090

Vitamin B2 metabolism
1. 5-Nucleotidase (dTMP), EC 3.1.3.35, 3.1.3.5, 3.1.3.89
   H2O + NMN => phosphate + N-Ribosylnicotinamide  (cytosol)
   Genes: BQ6123_RS10970

LIPOATE METABOLISM
1. RE1944, EC 2.7.7.63, 6.3.1.20
   ATP-energy + Lipoate <=> Lipoyl-Adenosine-5-Monophosphate + Diphosphate  (cytosol)
   Genes: BQ6123_RS08035 or BQ6123_RS06825

Lipopolysaccharide biosynthesis
1. DTDP-4-dehydrorhamnose reductase, reversible
   DTDP-4-dehydro-6-deoxy-L-mannose(2-) + H+ + NADPH <=> DTDP-L-rhamnose + NADP+  (cytosol)
   Genes: BQ6123_RS10050 or BQ6123_RS10050

Aminobenzoate degradation
1. 4-Nitrophenyl phosphate phosphohydrolase
   H2O + 4-nitrophenyl phosphate(2-) => H+ + phosphate + 4-nitrophenolate  (cytosol)
   Genes: BQ6123_RS12640 or WP_075578764.1 or WP_002360109.1
2. Mandelonitrile benzaldehyde-lyase
   Benzaldehyde cyanohydrin <=> Benzaldehyde + Hydrogen cyanide  (cytosol)
   Genes: WP_002354907.1

Carbohydrate Metabolism
1. Acetolactate decarboxylase, EC 4.1.1.5
   (S)-2-Acetolactate + H+ => (R)-Acetoin + CO2  (cytosol)
   Genes: WP_010712328.1 or BQ6123_RS00825

Transport, Inner Membrane
1. Cellobiose transport via PEPPyr PTS
   Cellobiose [extracellular] + Phosphoenolpyruvate [cytosol] => 6-Phospho-beta-D-glucosyl-(1,4)-D-glucose [cytosol] + Pyruvate [cytosol]
   Genes: ((BQ6123_RS02065 or BQ6123_RS00565 or BQ6123_RS05885 or BQ6123_RS04985 or BQ6123_RS07605 or WP_002384702.1 or BQ6123_RS04955 or BQ6123_RS12800) and BQ6123_RS04960) or (BQ6123_RS04990 or BQ6123_RS00560 or BQ6123_RS03260 or BQ6123_RS04965)

Coenzymes and prosthetic groups
1. 1,4-dihydroxy-2-naphthoate polyprenyltransferase
   2-Demethylmenaquinone 7 + CO2 + NADH + Diphosphate => 1,4-Dihydroxy-2-naphthoate + All-trans-Heptaprenyl diphosphate + NAD+  (cytosol)

Butanoate metabolism
1. Acetoin dehydrogenase complex
   (R)-Acetoin + CoA + NAD+ <=> Acetaldehyde + Acetyl-CoA + H+ + NADH  (cytosol)
2. Butyrate kinase, reversible, EC 2.7.2.7
   ATP-energy + Butyrate <=> ADP + Butanoyl phosphate  (cytosol)
   Genes: BQ6123_RS02720 or WP_010713371.1

Glycine and Serine Metabolism
1. Alanine glyoxylate aminotransferase (irreversible), EC 2.6.1.44
   L-alanine + Glyoxylate => Glycine + Pyruvate  (cytosol)
   Genes: BQ6123_RS12740 and BQ6123_RS12740

Alanine, aspartate and glutamate metabolism
1. Serine-pyruvate aminotransferase, EC 2.6.1.51
   Pyruvate + L-serine <=> L-alanine + 3-hydroxypyruvate  (cytosol)
   Genes: BQ6123_RS12740 and BQ6123_RS12740

Other Amino Acid Metabolism
1. Choline dehydrogenase, EC 1.1.1, 1.1.1.1
   Choline + NAD+ => Betaine aldehyde + H+ + NADH  (cytosol)
   Genes: WP_010707222.1 or BQ6123_RS03520 or BQ6123_RS02595 or WP_002401114.1 or WP_002361859.1 or BQ6123_RS05570

Chloroalkane and chloroalkene degradation
1. 3-oxopropanoate synthase
   Acetaldehyde + CO2 => H+ + 3-oxopropanoate  (cytosol)
   Genes: WP_002355939.1

Vitamin B12 metabolism
1. Adenosylcobinamide amidohydrolase
   Adenosyl-cobyric acid + 1-Aminopropan-2-ol <=> Adenosyl cobinamide + H2O  (cytosol)
   Genes: WP_002358005.1

Glycosphingolipid metabolism
1. Beta-Galactosidase
   Gibberellin A1(1-) + H2O => GA2 + D-Galactose  (cytosol)
   Genes: WP_075578613.1 or WP_010775899.1 or BQ6123_RS03425

Vitamins and Cofactor Biosynthesis
1. 1,4-dihydroxy-2-naphthoyl-CoA synthase
   H+ + O-Succinylbenzoyl-CoA => 1,4-Dihydroxy-2-naphthoyl-CoA + H2O  (cytosol)
   Genes: BQ6123_RS07125

Respiratory chain
1. Ferredoxin:NADPH oxidoreductase, EC 1.18.1.2
   Reduced-Ferredoxin + NADP+ => Oxidized-Ferredoxin + H+ + NADPH  (cytosol)
   Genes: WP_010776121.1

Cofactor biosynthesis: Thiamine (B1)
1. TRNA uracil 4-sulfurtransferase
   Adenylyl-[ThiS protein] + S-sulfanylcysteine-[IscS protein] + NADPH <=> AMP + HS-[IscS protein] + NADP+ + Thiocarboxy-[ThiS protein]  (cytosol)
   Genes: 1201292.3.2433_15.peg
2. Thiamine-phosphate diphosphorylase
   2-Methyl-4-amino-5-hydroxymethylpyrimidine diphosphate + 4-Methyl-5-[2-(phosphonooxy)ethyl]-1,3-thiazole-2-carboxylate + 2 H+ <=> CO2 + Diphosphate + Thiamin monophosphate  (cytosol)
   Genes: 1201292.3.1601_5.peg or 1201292.3.1602_5.peg

Carbon fixation pathways in prokaryotes
1. 3-Hydroxypropionyl-CoA hydro-lyase
   3-hydroxypropanoyl-CoA(4-) <=> H2O + Acryloyl-CoA(4-)  (cytosol)
   Genes: WP_002357164.1

Atrazine degradation
1. Biuret amidohydrolase
   Biuret + H2O <=> Allophanate + Ammonium  (cytosol)
   Genes: BQ6123_RS11805 or WP_002371656.1 or WP_002354981.1 or BQ6123_RS13080
2. Biuret amidohydrolase
   Biuret + H2O + H+ <=> CO2 + Ammonium + Urea  (cytosol)
   Genes: BQ6123_RS13080 or BQ6123_RS11805 or WP_002354981.1 or WP_002371656.1

C5-Branched dibasic acid metabolism
1. (3S)-citryl-CoA oxaloacetate-lyase (acetyl-CoA-forming)
   (3S)-Citryl-CoA <=> Acetyl-CoA + Oxaloacetate  (cytosol)
   Genes: WP_002375722.1
2. Methyloxaloacetate carboxy-lyase (2-oxobutanoate-forming)
   2-Oxobutanoate + CO2 <=> H+ + Methyloxaloacetate  (cytosol)
   Genes: WP_002358822.1 or BQ6123_RS05555

UREA CYCLE
1. L Citrulline N5 carbamoyldihydrolase
   L-citrulline + H2O + 2 H+ => CO2 + Ammonium + L-Ornithine  (cytosol)
   Genes: WP_010823971.1

Toluene degradation
1. 4-Carboxymethyl-4-methylbut-2-en-1,4-olide methylmutase
   4-Methylmuconolactone <=> 3-Methylmuconolactone  (cytosol)
   Genes: WP_033625012.1

Geraniol degradation
1. Geranial:NAD+ oxidoreductase
   H2O + NAD+ + Trans-citral <=> Geranate + 2 H+ + NADH  (cytosol)
   Genes: BQ6123_RS00675 or WP_010713505.1
2. Geranyl-diphosphate diphosphate-lyase [(3R)-linalool-forming]
   Geranyl diphosphate + H2O <=> (3R)-Linalool + Diphosphate  (cytosol)
   Genes: BQ6123_RS05365 or WP_002355823.1

Histone phosphorylation
1. [Protein]-L-serine epimerase
   Protein serine <=> [Protein]-D-serine  (cytosol)
   Genes: WP_002388806.1 or BQ6123_RS00405
2. ATP:protein-L-histidine N(pi)-phosphotransferase
   ATP-energy + Protein histidine => ADP + H+ + Protein-N-pros-phosphohistidine  (cytosol)
   Genes: BQ6123_RS04105 or WP_002357064.1

Limonene and pinene degradation
1. Cis-2-Methyl-5-isopropylhexa-2,5-dienal dehydrogenase
   Cis-2-methyl-5-isopropylhexa-2,5-dienal + H2O + NAD+ <=> Cis-2-methyl-5-isopropylhexa-2,5-dienoic acid + 2 H+ + NADH  (cytosol)
   Genes: BQ6123_RS00675 or WP_010713505.1
2. Trans-2-Methyl-5-isopropylhexa-2,5-dienal dehydrogenase
   H2O + NAD+ + Trans-2-methyl-5-isopropylhexa-2,5-dienal <=> 2 H+ + NADH + Trans-2-methyl-5-isopropylhexa-2,5-dienoic acid  (cytosol)
   Genes: WP_010713505.1 or BQ6123_RS00675

Cyanoamino acid metabolism
1. (Z)-phenylacetaldehyde-oxime hydro-lyase
   (Z)-Phenylacetaldehyde oxime <=> Benzyl cyanide + H2O  (cytosol)
   Genes: BQ6123_RS05810 or WP_010775654.1
2. 3-cyano-L-alanine carboxy-lyase (3-aminopropiononitrile-forming)
   H+ + L-3-Cyanoalanine <=> CO2 + 3-Aminopropiononitrile  (cytosol)
   Genes: WP_002355939.1

Fatty acid oxidation
1. Palmitoyl-CoA:retinol O-acyltransferase
   Palmityl-CoA + Retinol => CoA + Retinyl palminate  (cytosol)
   Genes: WP_002355836.1 or BQ6123_RS05315
2. O-Acylcarnitine acylhydrolase
   H2O + O-Acylcarnitine <=> R total + L-Carnitine + H+  (cytosol)
   Genes: BQ6123_RS03770

Primary amine metabolism
1. N-Methyl-2-oxoglutaramate methylamidohydrolase
   H2O + N-Methyl-2-oxoglutaramate <=> 2-Oxoglutarate + Methylammonium  (cytosol)
   Genes: WP_075578751.1 or WP_075578623.1

Caffeine metabolism
1. Caffeate carboxy-lyase
   Trans-caffeate + H+ <=> 3,4-Dihydroxystyrene + CO2  (cytosol)
   Genes: WP_002355939.1

Xylene degradation
1. 2-Hydroxy-3-carboxy-6-oxo-7-methylocta-2,4-dienoate carboxy-lyase
   2-Hydroxy-3-carboxy-6-oxo-7-methylocta-2,4-dienoate + H+ <=> 2-Hydroxy-6-oxo-7-methylocta-2,4-dienoate + CO2  (cytosol)
   Genes: WP_002355939.1

Vitamin B6 metabolism
1. 4-Hydroxy-L-threonine decarboxylase
   4-Hydroxy-L-threonine + H+ <=> 3-Aminopropane-1,2-diol + CO2  (cytosol)
   Genes: WP_002355939.1

Nicotine degradation
1. 2,3-Dimethylmalate pyruvate-lyase
   2,3-Dimethylmalate <=> Propionate + Pyruvate  (cytosol)
   Genes: WP_002373211.1

Bile acid metabolism
1. Glycodeoxycholate hydrolysis by bile salt hydrolase (EC 3.5.1.24)
   H2O + Glycodeoxycholic Acid => Glycine + Deoxycholic acid  (extracellular)
   Genes: WP_010775907.1 or WP_016616712.1 or WP_010713467.1 or WP_075578672.1 or WP_002357562.1 or WP_002366997.1
2. Taurodeoxycholate hydrolysis by bile salt hydrolase (EC 3.5.1.24)
   H2O + Taurodeoxycholate => Deoxycholic acid + Taurine  (extracellular)
   Genes: WP_075578672.1 or WP_010713467.1 or WP_010775907.1 or WP_016616712.1 or WP_002366997.1 or WP_002357562.1

tRNA charging
1. Selenocysteine synthase, EC 2.9.1.1
   Selenophosphate + L-Seryl-tRNA-Sec => H+ + phosphate + L-Selenocysteinyl-tRNA(Sec)  (cytosol)
   Genes: WP_002356548.1 or BQ6123_RS08630

Tropane, piperidine and pyridine alkaloid biosynthesis
1. Acetyl-CoA:pseudotropine O-acetyltransferase
   Acetyl-CoA + Pseudotropine <=> Acetylpseudotropine + CoA  (cytosol)
   Genes: BQ6123_RS02725
2. Acyl-CoA:pseudotropine O-acyltransferase
   Acyl coenzyme A + Pseudotropine <=> CoA + H+ + O-Acylpseudotropine  (cytosol)
   Genes: BQ6123_RS02725